A KEGG organism pathway
Organism: Escherichia coli K-12 W3110 (Prokaryotes > Bacteria > Enterobacteria > Escherichia)
Genes are placed on KEGG's reference pathway by orthology. The organism may not use every step.

[Interactions and regulation (reference wiring, genes placed by orthology)]
  C18G peptide activates phoQ.
  phoQ activates phoP.
  phoP induces expression of crcA, yfbE, yfbF, yfbG, yfbH, arnT, yfbW, yfbJ and pmrD.
  pmrD activates basR.
  basR induces expression of yfbE, yfbF, yfbG, yfbH, arnT, yfbW, yfbJ and eptA.
  basS activates basR.
  sapA binds sapB.
  sapD binds sapB.
  sapF binds sapC.
  nlpE activates cpxA.
  cpxA activates cpxR.
  cpxR induces expression of amiA/amiB/amiC, ycfS, degP, dsbA, ppiA and marA.
  marA induces expression of acrA, acrB and tolC.
  acrA binds acrB.
  The complex of acrA + acrB binds tolC.
  lpxA activates KDO2-lipid A.

[Genes]
  phoQ (JW1115): sensory histidine kinase in two-compoent regulatory system with PhoP [K07637; EC 2.7.13.3]
  phoP (JW1116): DNA-binding response regulator in two-component regulatory system with PhoQ [K07660]
  eptB (JW5660): predicted metal dependent hydrolase [K12975; EC 2.7.8.42]
  crcA (JW0617): palmitoyl transferase for Lipid A [K12973; EC 2.3.1.251]
  yfbE (JW5372): uridine 5'-(beta-1-threo-pentapyranosyl-4-ulose diphosphate) aminotransferase, PLP-dependent [K07806; EC 2.6.1.87]
  yfbF (JW2248): undecaprenyl phosphate-L-Ara4FN transferase [K10012; EC 2.4.2.53]
  yfbG (JW2249): fused UDP-L-Ara4N formyltransferase and UDP-GlcA C-4'-decarboxylase [K10011; EC 2.1.2.13, 1.1.1.305]
  yfbH (JW2250): conserved hypothetical protein [K13014; EC 3.5.1.-]
  arnT (JW2251): 4-amino-4-deoxy-L-arabinose transferase [K07264; EC 2.4.2.43]
  yfbW (JW2252): conserved hypothetical protein [K12962]
  yfbJ (JW5373): predicted inner membrane protein [K12963]
  pmrD (JW2254): polymyxin resistance protein B [K19238]
  basS (JW4073): sensory histidine kinase in two-component regulatory system with BasR [K07643; EC 2.7.13.3]
  basR (JW4074): DNA-binding response regulator in two-component regulatory system with BasS [K07771]
  eptA (JW5730): predicted metal dependent hydrolase [K03760; EC 2.7.8.43]
  sapA (JW1287): predicted antimicrobial peptide transporter subunit [K19226]
  sapB (JW1286): predicted antimicrobial peptide transporter subunit [K19227]
  sapC (JW1285): predicted antimicrobial peptide transporter subunit [K19228]
  sapD (JW1284): predicted antimicrobial peptide transporter subunit [K19229]
  sapF (JW1283): predicted antimicrobial peptide transporter subunit [K19230]
  nlpE (JW0188): lipoprotein involved with copper homeostasis and adhesion [K06079]
  cpxA (JW3882): sensory histidine kinase in two-component regulatory system with CpxR [K07640; EC 2.7.13.3]
  cpxR (JW3883): DNA-binding response regulator in two-component regulatory system with CpxA [K07662]
  amiA (JW2428): N-acetylmuramoyl-l-alanine amidase I [K01448; EC 3.5.1.28]
  amiB (JW4127): N-acetylmuramoyl-l-alanine amidase II [K01448; EC 3.5.1.28]
  amiC (JW5449): N-acetylmuramoyl-L-alanine amidase [K01448; EC 3.5.1.28]
  ycfS (JW5820): conserved hypothetical protein [K19236]
  degP (JW0157): serine endoprotease (protease Do), membrane-associated [K04771; EC 3.4.21.107]
  dsbA (JW3832): periplasmic protein disulfide isomerase I [K03673; EC 1.8.4.15]
  ppiA (JW3326): peptidyl-prolyl cis-trans isomerase A [K03767; EC 5.2.1.8]
  marA (JW5249): DNA-binding transcriptional dual regulator [K13632]
  acrA (JW0452): multidrug efflux system [K03585]
  acrB (JW0451): multidrug efflux system protein [K18138]
  tolC (JW5503): transport channel [K12340]
  lpxA (JW0176): UDP-N-acetylglucosamine acetyltransferase [K00677; EC 2.3.1.129]

The pathway described above: Cationic antimicrobial peptide (CAMP) resistance - Escherichia coli K-12 W3110
KEGG pathway ecj01503
Class: Human Diseases > Drug resistance: antimicrobial

Cationic antimicrobial peptides (CAMPs) play an important role in host defense against microbial infection and are key components of the innate immune response. These are found among all classes of life ranging from prokaryotes to humans. In addition to the natural peptides, thousands of synthetic variants have been produced. CAMPs weaken the integrity of the bacterial inner and outer membranes and subsequently kill bacterial cells. On the other hand, bacteria have developed a number of mechanisms against CAMPs. These resistance mechanisms include decreased affinity to CAMPs by substitution of anionic cell surface constituents with cationic molecules; biosynthesis and crosslinking of cell envelope components; external trapping mechanisms that bind or neutralize the CAMPs by direct secretion of proteins, or the release of CAMPs binding molecules from the host cell surface; membrane efflux pumps; and production of peptidases.

[Related pathways]
  Amino sugar and nucleotide sugar metabolism; Lipopolysaccharide biosynthesis; Two-component system
